AGORA 1.03 Propionibacterium acidipropionici ATCC 4875: Transport, extracellular (part 2 of 2)
Organism: Propionibacterium acidipropionici ATCC 4875
171 reactions and 130 genes.

80. Glycyl-L-tyrosine transport via ABC system
   ATP [cytosol] + Glycyl-L-tyrosine [extracellular space] + H2O [cytosol] => ADP [cytosol] + Glycyl-L-tyrosine [cytosol] + H+ [cytosol] + phosphate [cytosol]
   Genes: g.25121.CDS.2082 or (g.25121.CDS.2223 or g.25121.CDS.2376 or g.25121.CDS.770 or g.25121.CDS.399) or (g.25121.CDS.2259 or g.25121.CDS.2231 or g.25121.CDS.869 or g.25121.CDS.1799 or g.25121.CDS.2360) or (g.25121.CDS.2560 or g.25121.CDS.2874 or g.25121.CDS.0)

81. Glycine Reversible Transport via Proton Symport
   Glycine [extracellular space] + H+ [extracellular space] <=> Glycine [cytosol] + H+ [cytosol]
   Genes: g.25121.CDS.2471

82. glutathione transport
   Reduced glutathione [extracellular space] => Reduced glutathione [cytosol]

83. guanine transport in via proton symport
   Guanine [extracellular space] + H+ [extracellular space] => Guanine [cytosol] + H+ [cytosol]

84. H2O Transport via Diffusion
   H2O [extracellular space] <=> H2O [cytosol]
   Genes: unknown gene

85. h2s transport (diffusion)
   Hydrogen sulfide [extracellular space] <=> Hydrogen sulfide [cytosol]

86. Heme transport via ABC system, EC 3.6.3.41
   ATP [cytosol] + H2O [cytosol] + Protoheme [extracellular space] => ADP [cytosol] + H+ [cytosol] + Protoheme [cytosol] + phosphate [cytosol]

87. hexanesulfonate transport via ABC system
   ATP [cytosol] + H2O [cytosol] + hexanesulfonate [extracellular space] => ADP [cytosol] + H+ [cytosol] + hexanesulfonate [cytosol] + phosphate [cytosol]
   Genes: g.25121.CDS.1135 and unknown genes

88. Mercury (Hg+2) ABC transporter
   ATP [cytosol] + H2O [cytosol] + Hg2+ [cytosol] => ADP [cytosol] + H+ [cytosol] + Hg2+ [extracellular space] + phosphate [cytosol]
   Genes: g.25121.CDS.912 or g.25121.CDS.1611 or g.25121.CDS.423 or g.25121.CDS.107 or g.25121.CDS.3358 or g.25121.CDS.1801

89. L-histidine reversible transport via proton symport
   H+ [extracellular space] + L-histidine [extracellular space] <=> H+ [cytosol] + L-histidine [cytosol]

90. Hypoxanthine Transport
   Hypoxanthine [extracellular space] <=> Hypoxanthine [cytosol]
   Genes: g.25121.CDS.603

91. L-isoleucine transport via ABC system
   ATP [cytosol] + H2O [cytosol] + L-isoleucine [extracellular space] => ADP [cytosol] + H+ [cytosol] + L-isoleucine [cytosol] + phosphate [cytosol]
   Genes: g.25121.CDS.2662 or g.25121.CDS.2658 or g.25121.CDS.2938 or g.25121.CDS.2752 or g.25121.CDS.2058

92. Transport of Inositol via Proton Symport
   H+ [extracellular space] + myo-inositol [extracellular space] <=> H+ [cytosol] + myo-inositol [cytosol]
   Genes: g.25121.CDS.3153 or g.25121.CDS.559 or g.25121.CDS.3204 or g.25121.CDS.3129 or g.25121.CDS.650

93. isethionate transport via ABC system
   ATP [cytosol] + H2O [cytosol] + Isethionic acid [extracellular space] => ADP [cytosol] + H+ [cytosol] + Isethionic acid [cytosol] + phosphate [cytosol]
   Genes: g.25121.CDS.1135 and unknown genes

94. Isocaproate transport via proton symport
   H+ [extracellular space] + Isocaproate [extracellular space] <=> H+ [cytosol] + Isocaproate [cytosol]

95. Isovalerate transport via proton symport
   H+ [extracellular space] + Isovalerate, 3-Methylbutanoate [extracellular space] <=> H+ [cytosol] + Isovalerate, 3-Methylbutanoate [cytosol]

96. lactose transport via ABC system (import)
   ATP [cytosol] + H2O [cytosol] + Lactose [extracellular space] => ADP [cytosol] + H+ [cytosol] + Lactose [cytosol] + phosphate [cytosol]

97. L-cysteate transport via ABC system
   L-cysteate(1-) [extracellular space] + ATP [cytosol] + H2O [cytosol] => L-cysteate(1-) [cytosol] + ADP [cytosol] + H+ [cytosol] + phosphate [cytosol]
   Genes: unknown genes and g.25121.CDS.1135

98. L-leucine transport via ABC system
   ATP [cytosol] + H2O [cytosol] + L-leucine [extracellular space] => ADP [cytosol] + H+ [cytosol] + L-leucine [cytosol] + phosphate [cytosol]
   Genes: g.25121.CDS.2662 or g.25121.CDS.2658 or g.25121.CDS.2938 or g.25121.CDS.2752 or g.25121.CDS.2058

99. L-leucine reversible transport via proton symport
   H+ [extracellular space] + L-leucine [extracellular space] <=> H+ [cytosol] + L-leucine [cytosol]

100. L-Lactate Reversible Transport via Proton Symport
   H+ [extracellular space] + (S)-lactate [extracellular space] <=> H+ [cytosol] + (S)-lactate [cytosol]
   Genes: g.25121.CDS.680

101. maltohexaose transport via ABC system
   ATP [cytosol] + H2O [cytosol] + Maltohexaose [extracellular space] => ADP [cytosol] + H+ [cytosol] + Maltohexaose [cytosol] + phosphate [cytosol]
   Genes: (g.25121.CDS.3317 or g.25121.CDS.2714) or (g.25121.CDS.3279 or g.25121.CDS.473 or g.25121.CDS.3089 or g.25121.CDS.2594 or g.25121.CDS.3007) or (g.25121.CDS.2299 or g.25121.CDS.2842 or g.25121.CDS.3139 or g.25121.CDS.3022)

102. Maltotriose transport via ABC system, EC 3.6.3
   ATP [cytosol] + H2O [cytosol] + maltotriose [extracellular space] => ADP [cytosol] + H+ [cytosol] + maltotriose [cytosol] + phosphate [cytosol]
   Genes: (g.25121.CDS.3139 or g.25121.CDS.2842 or g.25121.CDS.3022 or g.25121.CDS.2299) and unknown gene and (g.25121.CDS.2714 or g.25121.CDS.3317) and (g.25121.CDS.3007 or g.25121.CDS.2594 or g.25121.CDS.3089 or g.25121.CDS.473 or g.25121.CDS.3279)

103. maltose transport via ABC system, EC 3.6.3.19
   ATP [cytosol] + H2O [cytosol] + Maltose [extracellular space] => ADP [cytosol] + H+ [cytosol] + Maltose [cytosol] + phosphate [cytosol]
   Genes: (g.25121.CDS.3224 and (g.25121.CDS.3159 or g.25121.CDS.53) and (g.25121.CDS.3248 or g.25121.CDS.733)) or ((g.25121.CDS.3022 or g.25121.CDS.3139 or g.25121.CDS.2842 or g.25121.CDS.2299) and (g.25121.CDS.3089 or g.25121.CDS.473 or g.25121.CDS.3279 or g.25121.CDS.3007 or g.25121.CDS.2594) and (g.25121.CDS.2714 or g.25121.CDS.3317))

104. maltose transport via PEP:Pyr PTS
   Maltose [extracellular space] + Phosphoenolpyruvate [cytosol] => Maltose 6-phosphate [cytosol] + pyruvate [cytosol]
   Genes: unknown gene and g.25121.CDS.339 and unknown genes

105. mannose transport via ABC transporter
   ATP [cytosol] + H2O [cytosol] + D-Mannose [extracellular space] => ADP [cytosol] + H+ [cytosol] + D-Mannose [cytosol] + phosphate [cytosol]

106. D-mannose transport via PEP:Pyr PTS
   D-Mannose [extracellular space] + Phosphoenolpyruvate [cytosol] => D-Mannose 6-phosphate [cytosol] + pyruvate [cytosol]
   Genes: unknown gene and g.25121.CDS.339 and unknown genes

107. Melibiose transport in via symport, reversible
   H+ [extracellular space] + Melibiose [extracellular space] <=> H+ [cytosol] + Melibiose [cytosol]
   Genes: g.25121.CDS.11

108. L-methionyl-L-alanine transport via ABC system
   ATP [cytosol] + H2O [cytosol] + L-methionyl-L-alanine [extracellular space] => ADP [cytosol] + H+ [cytosol] + L-methionyl-L-alanine [cytosol] + phosphate [cytosol]
   Genes: g.25121.CDS.2082 or (g.25121.CDS.2376 or g.25121.CDS.399 or g.25121.CDS.770 or g.25121.CDS.2223) or (g.25121.CDS.2259 or g.25121.CDS.2231 or g.25121.CDS.869 or g.25121.CDS.1799 or g.25121.CDS.2360) or (g.25121.CDS.2560 or g.25121.CDS.2874 or g.25121.CDS.0)

109. D-methionine transport via ABC system
   ATP [cytosol] + H2O [cytosol] + D-Methionine [extracellular space] => ADP [cytosol] + H+ [cytosol] + D-Methionine [cytosol] + phosphate [cytosol]
   Genes: g.25121.CDS.2264 and g.25121.CDS.2619 and unknown gene

110. L-methionine S-oxide transport via ABC system
   ATP [cytosol] + H2O [cytosol] + L-Methionine Sulfoxide [extracellular space] => ADP [cytosol] + H+ [cytosol] + L-Methionine Sulfoxide [cytosol] + phosphate [cytosol]
   Genes: g.25121.CDS.2264 and g.25121.CDS.2619 and unknown gene

111. L-methionine-S-oxide reductase, reversible
   L-Methionine Sulfoxide + Reduced thioredoxin <=> H2O + L-methionine + Oxidized thioredoxin  (cytosol)
   Genes: g.25121.CDS.1750

112. L-methionine R-oxide transport via ABC system
   ATP [cytosol] + H2O [cytosol] + L-methionine-R-sulfoxide [extracellular space] => ADP [cytosol] + H+ [cytosol] + L-methionine-R-sulfoxide [cytosol] + phosphate [cytosol]
   Genes: unknown gene and g.25121.CDS.2619 and g.25121.CDS.2264

113. L-methionine transport via ABC system
   ATP [cytosol] + H2O [cytosol] + L-methionine [extracellular space] => ADP [cytosol] + H+ [cytosol] + L-methionine [cytosol] + phosphate [cytosol]
   Genes: unknown gene and g.25121.CDS.2264 and g.25121.CDS.2619

114. Menaquinone secretion (menaquinone 7)
   Menaquinone 7 [extracellular space] => Menaquinone 7 [cytosol]
   Genes: unknown gene

115. mannitol transport via PEP:Pyr PTS
   D-Mannitol [extracellular space] + Phosphoenolpyruvate [cytosol] => D-Mannitol 1-phosphate [cytosol] + pyruvate [cytosol]
   Genes: unknown genes and g.25121.CDS.1795 and g.25121.CDS.339 and g.25121.CDS.1795

116. manganese transport via ABC system, EC 3.6.3.35
   ATP [cytosol] + H2O [cytosol] + Mn2+ [extracellular space] => ADP [cytosol] + H+ [cytosol] + Mn2+ [cytosol] + phosphate [cytosol]
   Genes: unknown gene and g.25121.CDS.2960 and unknown genes

117. manganese transport in via proton symport
   H+ [extracellular space] + Mn2+ [extracellular space] => H+ [cytosol] + Mn2+ [cytosol]
   Genes: g.25121.CDS.592

118. MOPS transport via ABC system
   ATP [cytosol] + H2O [cytosol] + 3-(n-Morpholino)Propanesulfonic Acid [extracellular space] => ADP [cytosol] + H+ [cytosol] + 3-(n-Morpholino)Propanesulfonic Acid [cytosol] + phosphate [cytosol]
   Genes: g.25121.CDS.1135 and unknown genes

119. methanesulfonate transport via ABC system (periplasm)
   ATP [cytosol] + H2O [cytosol] + methanesulfonate [extracellular space] => ADP [cytosol] + H+ [cytosol] + methanesulfonate [cytosol] + phosphate [cytosol]
   Genes: unknown genes and g.25121.CDS.1135

120. Nicotinic acid transport by proton symport reversible
   H+ [cytosol] + Nicotinate [cytosol] <=> H+ [extracellular space] + Nicotinate [extracellular space]

121. Sodium Proton Antiporter (H:Na Is 1:1)
   H+ [extracellular space] + Sodium [cytosol] <=> H+ [cytosol] + Sodium [extracellular space]
   Genes: (g.25121.CDS.687 or g.25121.CDS.701 or g.25121.CDS.2261) or g.25121.CDS.2843 or (g.25121.CDS.2843 and unknown gene)

122. Transport of Ammonium ion
   Ammonium [extracellular space] <=> Ammonium [cytosol]
   Genes: g.25121.CDS.2734

123. nitrate transport via ABC system
   ATP [cytosol] + H2O [cytosol] + Nitrate [extracellular space] => ADP [cytosol] + H+ [cytosol] + Nitrate [cytosol] + phosphate [cytosol]
   Genes: g.25121.CDS.1259

124. O2 Transport (Diffusion)
   O2 [extracellular space] <=> O2 [cytosol]
   Genes: unknown gene

125. Octadecanoate transport via proton symport
   H+ [extracellular space] + octadecanoate (n-C18:0) [extracellular space] => H+ [cytosol] + octadecanoate (n-C18:0) [cytosol]
   Genes: unknown gene

126. Lead (Pb+2) ABC transporter
   ATP [cytosol] + H2O [cytosol] + Lead [cytosol] => ADP [cytosol] + H+ [cytosol] + Lead [extracellular space] + phosphate [cytosol]
   Genes: g.25121.CDS.1611 or g.25121.CDS.912 or g.25121.CDS.1801 or g.25121.CDS.3358 or g.25121.CDS.107 or g.25121.CDS.423

127. L-phenylalanine reversible transport via proton symport
   H+ [extracellular space] + L-phenylalanine [extracellular space] <=> H+ [cytosol] + L-phenylalanine [cytosol]

128. phosphate transport via ABC system, EC 3.6.3.27
   ATP [cytosol] + H2O [cytosol] + phosphate [extracellular space] => ADP [cytosol] + H+ [cytosol] + 2 phosphate [cytosol]
   Genes: g.25121.CDS.2432 and g.25121.CDS.2684 and g.25121.CDS.2291 and g.25121.CDS.2512

129. Transport of Orthophosphate
   H+ [extracellular space] + phosphate [extracellular space] <=> H+ [cytosol] + phosphate [cytosol]
   Genes: g.25121.CDS.707

130. Propionate transport via proton symport reversible
   H+ [cytosol] + propionate [cytosol] <=> H+ [extracellular space] + propionate [extracellular space]

131. Diphosphate export via proton symport
   H+ [cytosol] + Diphosphate [cytosol] => H+ [extracellular space] + Diphosphate [extracellular space]
   Genes: g.25121.CDS.707

132. Transport of Proline via Pat4
   L-proline [extracellular space] <=> L-proline [cytosol]
   Genes: g.25121.CDS.2507 or g.25121.CDS.1910 or g.25121.CDS.3233 or g.25121.CDS.3272 or g.25121.CDS.1034

133. L proline transport in via proton symport
   H+ [extracellular space] + L-proline [extracellular space] => H+ [cytosol] + L-proline [cytosol]
   Genes: g.25121.CDS.3272 or g.25121.CDS.3233 or g.25121.CDS.1910 or g.25121.CDS.2507 or g.25121.CDS.1034

134. Pyridoxamine transport via ECF transporter
   ATP [cytosol] + H2O [cytosol] + Pyridoxamine [extracellular space] => ADP [cytosol] + H+ [cytosol] + phosphate [cytosol] + Pyridoxamine [cytosol]

135. Pyridoxine transport via ECF transporter
   ATP [cytosol] + H2O [cytosol] + Pyridoxine [extracellular space] => ADP [cytosol] + H+ [cytosol] + phosphate [cytosol] + Pyridoxine [cytosol]

136. Pyridoxal transport via ECF transporter
   ATP [cytosol] + H2O [cytosol] + Pyridoxal [extracellular space] => ADP [cytosol] + H+ [cytosol] + phosphate [cytosol] + Pyridoxal [cytosol]

137. L-rhamnose transport via proton symport
   H+ [extracellular space] + L-Rhamnose [extracellular space] <=> H+ [cytosol] + L-Rhamnose [cytosol]

138. salicin transport via PEP:Pyr PTS
   Phosphoenolpyruvate [cytosol] + Salicin [extracellular space] => pyruvate [cytosol] + Salicin 6-phosphate [cytosol]
   Genes: g.25121.CDS.1194 and g.25121.CDS.1194 and g.25121.CDS.339 and unknown gene and g.25121.CDS.1194

139. D sorbitol transport via PEPPyr PTS
   Phosphoenolpyruvate [cytosol] + D-glucitol [extracellular space] => pyruvate [cytosol] + D-Sorbitol 6-phosphate [cytosol]
   Genes: (g.25121.CDS.2954 or g.25121.CDS.297) and g.25121.CDS.2203 and unknown gene and (g.25121.CDS.2390 or g.25121.CDS.875) and g.25121.CDS.339

140. L-serine reversible transport via proton symport
   H+ [extracellular space] + L-serine [extracellular space] <=> H+ [cytosol] + L-serine [cytosol]
   Genes: g.25121.CDS.2471

141. Siroheme transport via ABC system
   ATP [cytosol] + H2O [cytosol] + Siroheme [extracellular space] => ADP [cytosol] + H+ [cytosol] + phosphate [cytosol] + Siroheme [cytosol]

142. sulfate transport in via proton symport
   H+ [extracellular space] + sulfate [extracellular space] <=> H+ [cytosol] + sulfate [cytosol]

143. spermidine transport via ABC system, EC 3.6.3.31
   ATP [cytosol] + H2O [cytosol] + Spermidine [extracellular space] => ADP [cytosol] + H+ [cytosol] + phosphate [cytosol] + Spermidine [cytosol]
   Genes: unknown gene

144. succinate transport via proton symport
   H+ [extracellular space] + Succinate [extracellular space] <=> H+ [cytosol] + Succinate [cytosol]

145. sucrose transport via PEP:Pyr PTS
   Phosphoenolpyruvate [cytosol] + Sucrose [extracellular space] => pyruvate [cytosol] + Sucrose 6-phosphate [cytosol]
   Genes: unknown genes and g.25121.CDS.339

146. sulfoacetate transport via ABC system
   ATP [cytosol] + H2O [cytosol] + sulfoacetate [extracellular space] => ADP [cytosol] + H+ [cytosol] + phosphate [cytosol] + sulfoacetate [cytosol]
   Genes: unknown genes and g.25121.CDS.1135

147. sulfate transport via ABC system, EC 3.6.3.25
   ATP [cytosol] + H2O [cytosol] + sulfate [extracellular space] => ADP [cytosol] + H+ [cytosol] + phosphate [cytosol] + sulfate [cytosol]
   Genes: g.25121.CDS.888

148. taurine transport via ABC system, EC 3.6.3.36
   ATP [cytosol] + H2O [cytosol] + Taurine [extracellular space] => ADP [cytosol] + H+ [cytosol] + phosphate [cytosol] + Taurine [cytosol]
   Genes: unknown genes and g.25121.CDS.1135) or g.25121.CDS.1259

149. thiamine transport via ABC system
   ATP [cytosol] + H2O [cytosol] + Thiamin [extracellular space] => ADP [cytosol] + H+ [cytosol] + phosphate [cytosol] + Thiamin [cytosol]
   Genes: g.25121.CDS.2908 and unknown gene and g.25121.CDS.2278

150. Thiamine Transport in via Proton Antiport
   H+ [cytosol] + Thiamin [extracellular space] <=> H+ [extracellular space] + Thiamin [cytosol]
   Genes: g.25121.CDS.1684

151. L-threonine reversible transport via proton symport
   H+ [extracellular space] + L-threonine [extracellular space] <=> H+ [cytosol] + L-threonine [cytosol]

152. trehalose transport via PEP:Pyr PTS, EC 2.7.1.69
   Phosphoenolpyruvate [cytosol] + Trehalose [extracellular space] => pyruvate [cytosol] + alpha,alpha-Trehalose 6-phosphate [cytosol]
   Genes: g.25121.CDS.339 and unknown genes

153. L-tryptophan reversible transport via proton symport
   H+ [extracellular space] + L-tryptophan [extracellular space] <=> H+ [cytosol] + L-tryptophan [cytosol]
   Genes: unknown gene

154. Tetradecanoate transport via proton symport
   H+ [extracellular space] + tetradecanoate (n-C14:0) [extracellular space] => H+ [cytosol] + tetradecanoate (n-C14:0) [cytosol]
   Genes: unknown gene

155. Tyramine transport in via proton symport reversible
   H+ [extracellular space] + tyraminium [extracellular space] <=> H+ [cytosol] + tyraminium [cytosol]

156. L-tyrosine reversible transport via proton symport
   H+ [extracellular space] + L-tyrosine [extracellular space] <=> H+ [cytosol] + L-tyrosine [cytosol]

157. uracil transport in via proton symport reversible
   H+ [extracellular space] + uracil [extracellular space] <=> H+ [cytosol] + uracil [cytosol]
   Genes: g.25121.CDS.1684 or g.25121.CDS.125

158. L-valine transport via ABC system
   ATP [cytosol] + H2O [cytosol] + L-valine [extracellular space] => ADP [cytosol] + H+ [cytosol] + phosphate [cytosol] + L-valine [cytosol]
   Genes: g.25121.CDS.2662 or g.25121.CDS.2658 or g.25121.CDS.2938 or g.25121.CDS.2752 or g.25121.CDS.2058

159. L-valine reversible transport via proton symport
   H+ [extracellular space] + L-valine [extracellular space] <=> H+ [cytosol] + L-valine [cytosol]

160. D-Xylose Reversible Transport
   aldehydo-D-xylose [extracellular space] <=> aldehydo-D-xylose [cytosol]
   Genes: g.25121.CDS.2841 or g.25121.CDS.647 or (g.25121.CDS.905 and unknown gene)

161. Major Facilitator(MFS) TCDB:2.A.1.14.6
   Chloride [extracellular space] <=> Chloride [cytosol]
   Genes: g.25121.CDS.3361

162. cobalt transport in/out via permease (no H+)
   Co2+ [cytosol] <=> Co2+ [extracellular space]
   Genes: g.25121.CDS.1363

163. Cobalt transport via ABC system
   ATP [cytosol] + Co2+ [extracellular space] + H2O [cytosol] => ADP [cytosol] + Co2+ [cytosol] + H+ [cytosol] + phosphate [cytosol]

164. Copper transport via ABC system, EC 3.6.3.4
   ATP [cytosol] + Cu2+ [extracellular space] + H2O [cytosol] => ADP [cytosol] + Cu2+ [cytosol] + H+ [cytosol] + phosphate [cytosol]
   Genes: g.25121.CDS.1611 or g.25121.CDS.912 or g.25121.CDS.423 or g.25121.CDS.1801 or g.25121.CDS.3358 or g.25121.CDS.107

165. Copper export via ATPase, EC 3.6.3, 3.6.3.4
   ATP [cytosol] + Cu2+ [cytosol] + H2O [cytosol] => ADP [cytosol] + Cu2+ [extracellular space] + H+ [cytosol] + phosphate [cytosol]
   Genes: g.25121.CDS.3358 or g.25121.CDS.107 or g.25121.CDS.1801 or g.25121.CDS.423 or g.25121.CDS.912 or g.25121.CDS.1611

166. L-lysine reversible transport via proton symport
   H+ [extracellular space] + L-lysinium(1+) [extracellular space] <=> H+ [cytosol] + L-lysinium(1+) [cytosol]
   Genes: g.25121.CDS.1187

167. L-lysine transport out via proton antiport (cytoplasm to extracellular)
   H+ [extracellular space] + L-lysinium(1+) [cytosol] => H+ [cytosol] + L-lysinium(1+) [extracellular space]
   Genes: g.25121.CDS.1048

168. magnesium transport via ABC system, EC 3.6.3.2
   ATP [cytosol] + H2O [cytosol] + magnesium [extracellular space] => ADP [cytosol] + H+ [cytosol] + magnesium [cytosol] + phosphate [cytosol]
   Genes: unknown gene

169. magnesium transport in/out via permease (no H+)
   magnesium [cytosol] <=> magnesium [extracellular space]
   Genes: g.25121.CDS.1363

170. D-ribose transport out via ABC system
   ATP [cytosol] + H2O [cytosol] + D-ribose [cytosol] => ADP [cytosol] + H+ [cytosol] + phosphate [cytosol] + D-ribose [extracellular space]
   Genes: unknown gene and (g.25121.CDS.2186 or g.25121.CDS.182 or g.25121.CDS.222) and g.25121.CDS.871 and g.25121.CDS.474

171. D-ribose transport via ABC system, EC 3.6.3.17
   ATP [cytosol] + H2O [cytosol] + D-ribose [extracellular space] => ADP [cytosol] + H+ [cytosol] + phosphate [cytosol] + D-ribose [cytosol]
   Genes: g.25121.CDS.474 and g.25121.CDS.871 and (g.25121.CDS.2186 or g.25121.CDS.182 or g.25121.CDS.222) and unknown gene